blankName (saracardoso/Metabolic_Models): Lysine metabolism
Organism: Homo sapiens
37 reactions and 46 genes.

- 2-oxoadipate + CoA + NAD+ -> CO2 + glutaryl-CoA + NADH in the mitochondria. MAR04239 (EC 1.2.4.2), encoded by DLD and OGDH and DLST. PMID 10676873.
- FAD + glutaryl-CoA -> FADH2 + Trans-Delta-2-Glutaryl Coenzyme A in the mitochondria. Acyl Coenzyme A Dehydrogenase for Glutaryl Coenzyme A, Forming Trans-Delta-2-Glutaryl Coenzyme A, no gene assigned. PMID 16573641, 18348873, 16111821.
- H2O + Trans-Delta-2-Glutaryl Coenzyme A -> 3-Hydroxy-Glutaryl Coenzyme A in the mitochondria. Acyl Coenzyme A Dehydrogenase for Glutaryl Coenzyme A, Forming 3-Hydroxy-Glutaryl Coenzyme A, no gene assigned. PMID 16573641, 18348873, 16111821.
- H2O + 3-Hydroxy-Glutaryl Coenzyme A -> CoA + H+ + 3-Hydroxy-Glutarate in the mitochondria. Formation of 3-Hydroxy-Glutarate, no gene assigned. PMID 16573641, 18348873, 16111821.
- FAD + glutaryl-CoA -> FADH2 + Glutaconyl Coenzyme A in the mitochondria. Formation of Glutaconyl Coenzyme A, no gene assigned. PMID 16573641, 18348873, 16111821, 15922108. Closed in the default model.
- H2O + Glutaconyl Coenzyme A -> CoA + H+ + Glutaconate in the mitochondria. Formation of Glutaconic Acid, no gene assigned. PMID 16573641, 18348873, 16111821, 15922108. Closed in the default model.
- 2-oxoadipate + glutamate -> AKG + L-2-aminoadipate in the cytosol. MAR04596 (EC 2.6.1.39), encoded by AADAT. PMID 8087205. Closed in the default model.
- AKG + N6,N6,N6-trimethyl-L-lysine + O2 -> 3-hydroxy-N6,N6,N6-trimethyl-L-lysine + CO2 + succinate in the cytosol. MAR06979 (EC 1.14.11.8), encoded by TMLHE.
- 3-hydroxy-N6,N6,N6-trimethyl-L-lysine + H+ -> 4-trimethylammoniobutanal + glycine in the cytosol. MAR06980 (EC 2.1.2.1), encoded by SHMT2.
- 4-trimethylammoniobutanal + H2O + NAD+ -> gamma-butyrobetaine + 2 H+ + NADH in the cytosol. MAR06981 (EC 1.2.1.47), encoded by ALDH9A1.
- AKG + gamma-butyrobetaine + O2 -> CO2 + L-carnitine + succinate in the cytosol. MAR06982 (EC 1.4.11.1), encoded by BBOX1. Closed in the default model.
- 2-oxoadipate + H+ + lipoamide -> CO2 + S-glutaryldihydrolipoamide in the mitochondria. MAR04599 (EC 1.2.4.2), encoded by OGDH or DHTKD1 or OGDHL. PMID 10676873.
- CoA + S-glutaryldihydrolipoamide -> dihydrolipoamide + glutaryl-CoA in the mitochondria. MAR06415 (EC 2.3.1.61), encoded by DLST. PMID 9620315.
- 1-piperideine-6-carboxylate + H+ + H2O -> 2-aminoadipate 6-semialdehyde in the cytosol. MAR04740 (EC 1.14.17.1), no gene assigned. PMID 3443096, 3443096, 7759508, 7759508, 9763470, 3443096, 7759508, 3443096, 9763470, 7759508, 3443096, 9763470, 7759508, 9763470, 3443096, 9763470, 7759508, 3443096, 3443096, 9763470, 7759508, 9763470, 7759508, 3443096, 9763470, 7759508, 3443096, 9763470, 7759508, 9763470. Closed in the default model.
- 2-aminoadipate 6-semialdehyde + H2O + NAD+ -> 2 H+ + L-2-aminoadipate + NADH in the cytosol. MAR04737 (EC 1.2.1.31), encoded by ALDH7A1. PMID 2160277.
- H2O + lysine + O2 -> 6-amino-2-oxohexanoate + H+ + H2O2 + NH3 in the peroxisome. MAR08017, no gene assigned.
- 6-amino-2-oxohexanoate -> delta1-piperideine-2-carboxylate + H2O in the peroxisome. MAR08018, no gene assigned.
- delta1-piperideine-2-carboxylate + H+ + NADH -> L-pipecolate + NAD+ in the peroxisome. MAR08019, no gene assigned.
- L-pipecolate + O2 -> 1-piperideine-6-carboxylate + H+ + H2O2 in the peroxisome. MAR08021 (EC 1.5.3.1, 1.5.3.7), encoded by PIPOX. Closed in the default model.
- [protein]-L-lysine + SAM -> H+ + histone-N6-methyl-L-lysine + SAH in the nucleus. MAR08025 (EC 2.1.1.43), encoded by (KMT2C and KMT2B) or (KMT2C and KMT2D) or KMT2E or SETD1A or SUV39H1 or DOT1L or EZH2 or EZH1 or NSD2 or KMT5B or ASH1L or KMT2A or KMT5C or SETDB2 or SETD1B or SETDB1 or SETD7 or NSD3 or SUV39H2 or NSD1 or SETMAR or EHMT1 or SETD2 or KMT5A or EHMT2.
- histone-N6-methyl-L-lysine + SAM -> [protein]-N6,N6-dimethyl-L-lysine + H+ + SAH in the nucleus. MAR08026 (EC 2.1.1.43), encoded by (KMT2C and KMT2B) or (KMT2C and KMT2D) or KMT2E or SETD1A or SUV39H1 or DOT1L or EZH2 or EZH1 or NSD2 or KMT5B or ASH1L or KMT2A or KMT5C or SETDB2 or SETD1B or SETDB1 or SETD7 or NSD3 or SUV39H2 or NSD1 or SETMAR or EHMT1 or SETD2 or KMT5A or EHMT2.
- [protein]-N6,N6-dimethyl-L-lysine + SAM -> [protein]-N6,N6,N6-trimethyl-L-lysine + H+ + SAH in the nucleus. MAR08027 (EC 2.1.1.43), encoded by (KMT2C and KMT2B) or (KMT2C and KMT2D) or KMT2E or SETD1A or SUV39H1 or DOT1L or EZH2 or EZH1 or NSD2 or KMT5B or ASH1L or KMT2A or KMT5C or SETDB2 or SETD1B or SETDB1 or SETD7 or NSD3 or SUV39H2 or NSD1 or SETMAR or EHMT1 or SETD2 or KMT5A or EHMT2.
- [protein]-N6,N6,N6-trimethyl-L-lysine + H2O -> H+ + N6,N6,N6-trimethyl-L-lysine + [protein] in the endoplasmic reticulum. MAR08029 (EC 3.4.21.89, 3.4.-.-), encoded by SPCS1 and SPCS2 and SPCS3 and SEC11A and SEC11C.
- 2-oxoadipate + H+ + NADH -> NAD+ + 2-Hydroxyadipic Acid in the cytosol. Hydroxylation of 2-Oxoadipate (EC 1.1.1.172), no gene assigned. PMID 21962087. Closed in the default model.
- H2O + Acetyl-L-Lysine -> acetate + lysine in the cytosol. Hydrolysis of Acetyl-Lysine (EC 3.5.1.17), no gene assigned. PMID 21962087. Closed in the default model.
- [protein] + lysine -> [protein]-L-lysine + H2O in the cytosol. MAR06974, no gene assigned. Closed in the default model.
- [protein]-L-lysine + SAM -> [protein]-N6-methyl-L-lysine + H+ + SAH in the cytosol. MAR06975 (EC 2.1.1.43), encoded by (KMT2C and KMT2B) or (KMT2C and KMT2D) or KMT2E or SETD1A or SUV39H1 or DOT1L or NSD2 or KMT5B or ASH1L or KMT2A or KMT5C or SETDB2 or SETD1B or SETDB1 or SETD7 or NSD3 or SUV39H2 or NSD1 or SETMAR or EHMT1 or SETD2 or KMT5A or SMYD3 or EHMT2.
- [protein]-N6-methyl-L-lysine + SAM -> [protein]-N6,N6-dimethyl-L-lysine + H+ + SAH in the cytosol. MAR06976 (EC 2.1.1.43), encoded by (KMT2C and KMT2B) or (KMT2C and KMT2D) or KMT2E or SETD1A or SUV39H1 or DOT1L or NSD2 or KMT5B or ASH1L or KMT2A or KMT5C or SETDB2 or SETD1B or SETDB1 or SETD7 or NSD3 or SUV39H2 or NSD1 or SETMAR or EHMT1 or SETD2 or KMT5A or SMYD3 or EHMT2.
- [protein]-N6,N6-dimethyl-L-lysine + SAM -> [protein]-N6,N6,N6-trimethyl-L-lysine + H+ + SAH in the cytosol. MAR06977 (EC 2.1.1.43), encoded by (KMT2C and KMT2B) or (KMT2C and KMT2D) or KMT2E or SETD1A or SUV39H1 or DOT1L or NSD2 or KMT5B or ASH1L or KMT2A or KMT5C or SETDB2 or SETD1B or SETDB1 or SETD7 or NSD3 or SUV39H2 or NSD1 or SETMAR or EHMT1 or SETD2 or KMT5A or SMYD3 or EHMT2.
- [protein]-N6,N6,N6-trimethyl-L-lysine + H2O -> [protein] + H+ + N6,N6,N6-trimethyl-L-lysine in the cytosol. MAR06978 (EC 3.4.21.89, 3.4.-.-), encoded by SPCS1 and SPCS2 and SPCS3 and SEC11A and SEC11C.
- carbamoyl-phosphate + lysine <-> H+ + Pi + Homocitrulline in the cytosol. Formation of Homocitrulline (EC 2.1.3.8), no gene assigned. PMID 21962087.
- acetyl-CoA + lysine -> CoA + H+ + Acetyl-L-Lysine in the mitochondria. Acetylation of Lysine, no gene assigned. PMID 21962087. Closed in the default model.
- AKG + H+ + lysine + NADPH -> H2O + NADP+ + saccharopine in the mitochondria. MAR04288 (EC 1.5.1.8), encoded by AASS.
- H2O + NAD+ + saccharopine -> 2-aminoadipate 6-semialdehyde + glutamate + H+ + NADH in the mitochondria. MAR04667 (EC 1.5.1.9), encoded by AASS or SCCPDH. PMID 235294, 4774398.
- 2-aminoadipate 6-semialdehyde + H2O + NAD+ -> 2 H+ + L-2-aminoadipate + NADH in the mitochondria. MAR04739 (EC 1.2.1.31), encoded by ALDH7A1.
- 2-oxoadipate + glutamate <-> AKG + L-2-aminoadipate in the mitochondria. MAR04597 (EC 2.6.1.39), encoded by AADAT. PMID 8087205.
- H2O + NADP+ + saccharopine -> 2-aminoadipate 6-semialdehyde + glutamate + H+ + NADPH in the mitochondria. MAR04668 (EC 1.5.1.10), encoded by AASS. PMID 2117549.

Genes: DLD, OGDH, DLST, AASS, AADAT, DHTKD1, OGDHL, SCCPDH, ALDH7A1, KMT2C, KMT2B, KMT2D, KMT2E, SETD1A, SUV39H1, DOT1L, NSD2, KMT5B, ASH1L, KMT2A, KMT5C, SETDB2, SETD1B, SETDB1, SETD7, NSD3, SUV39H2, NSD1, SETMAR, EHMT1, SETD2, KMT5A, SMYD3, EHMT2, SPCS1, SPCS2, SPCS3, SEC11A, SEC11C, TMLHE, SHMT2, ALDH9A1, BBOX1, PIPOX, EZH2, EZH1